Path2Models BMID000000142312: Lipoic acid metabolism
Organism: Chlamydia trachomatis L2b/CV204
4 reactions and 5 genes.
The model assigns no subsystems; reactions are grouped by the KEGG pathway of their KEGG reaction, so a group may be only a fragment of its pathway. Arrows are two-way because the pipeline did not curate directions.

- 2 5'-deoxyadenosine + 2 L-methionine zwitterion + Lipoyl-[acp] ⇌ 2 S-adenosyl-L-methionine + 2 a sulfur acceptor + octanoyl-[acyl-carrier protein] in the intracellular. octanoyl-[acp]:sulfur sulfurtransferase (EC 2.8.1.8), encoded by L2BCV204_00585. KEGG R07768.
- 2 5'-deoxyadenosine + 2 L-methionine zwitterion + a [lipoyl-carrier protein] N6-lipoyl-L-lysine ⇌ 2 S-adenosyl-L-methionine + Protein N6-(octanoyl)lysine + 2 a sulfur acceptor in the intracellular. protein N6-(octanoyl)lysine:sulfur sulfurtransferase (EC 2.8.1.8), encoded by L2BCV204_00585. KEGG R07767.
- AMP + a [lipoyl-carrier protein] N6-lipoyl-L-lysine ⇌ lipoyl-AMP(1-) + apoprotein in the intracellular. R07771 (EC 2.7.7.63), encoded by L2BCV204_00290 or L2BCV204_00524. KEGG R07771.
- H(+) + lipoate + ATP ⇌ diphosphate(3-) + lipoyl-AMP(1-) in the intracellular. ATP:lipoate adenylyltransferase (EC 2.7.7.63), encoded by L2BCV204_00290 or L2BCV204_00524 or MetaCyc_GJU4_299_MONOMER or MetaCyc_GJU4_530_MONOMER. KEGG R07770.